Glycerophospholipid metabolism in Staphylococcus aureus HI022
Subsystem of AGORA2 Staphylococcus aureus HI022, a genome-scale metabolic model of Staphylococcus aureus HI022, version 2.01. It holds 158 reactions and 22 genes.

- 1,2-Dianteisoheptadecanoyl-sn-glycerol + UDPglucose <-> H+ + Monoglucosyl-1,2 dianteisoheptadecanoylglycerol + UDP in the cytosol. anteisoheptadecanoyl-UDP-glucosyltransferase (monoglucosyl), encoded by SW3_RS08550.
- Monoglucosyl-1,2 dianteisoheptadecanoylglycerol + UDPglucose <-> Diglucosyl-1,2 dianteisoheptadecanoylglycerol + H+ + UDP in the cytosol. anteisoheptadecanoyl-UDP-glucosyltransferase (diglucosyl), encoded by SW3_RS08550.
- 14-methyl-hexa-decanoyl-ACP + CoA <-> acyl carrier protein + fa12coa,Anteiso-C17:0 CoA Anteisoheptadecanoyl-CoA in the cytosol. 14-methyl-hexa-decanoyl-ACP[acyl-carrier-protein] transferase (EC 2.3.1.180), encoded by SW3_RS09605.
- 2-methylbutanoyl-CoA(4-) + acyl carrier protein <-> 2-methylbutanoyl-ACP,2-methylbutyryl-ACP + CoA in the cytosol. 2-methylbutanoyl-CoA[acyl-carrier-protein] transferase (EC 2.3.1.180), encoded by SW3_RS09605.
- 12-methyl-tetra-decanoyl-ACP + CoA <-> acyl carrier protein + fa4coa,Anteiso-C15:0 CoA Anteisopentadecanoyl-CoA in the cytosol. 12-methyl-tetra-decanoyl-ACP[acyl-carrier-protein] transferase (EC 2.3.1.180), encoded by SW3_RS09605.
- acyl carrier protein + isobutyryl-CoA(4-) <-> 2-methylpropionyl-ACP,isobutyryl-ACP + CoA in the cytosol. 2-methylpropionyl-CoA[acyl-carrier-protein] transferase (EC 2.3.1.180), encoded by SW3_RS09605.
- 14-methyl-pentadecanoyl-ACP + CoA <-> acyl carrier protein + fa6coa,Iso-C16:0 CoA Isohexadecanoyl-CoA in the cytosol. 14-methyl-pentadecanoyl-ACP[acyl-carrier-protein] transferase (EC 2.3.1.180), encoded by SW3_RS09605.
- 15-methyl-hexa-decanoyl-ACP + CoA <-> acyl carrier protein + fa11coa, Iso-C17:0 CoA Isoheptadecanoyl-CoA in the cytosol. 15-methyl-hexa-decanoyl-ACP[acyl-carrier-protein] transferase (EC 2.3.1.180), encoded by SW3_RS09605.
- 13-methyl-tetra-decanoyl-ACP + CoA <-> acyl carrier protein + fa3coa,Iso-C15:0 CoA Isopentadecanoyl-CoA in the cytosol. 13-methyl-tetra-decanoyl-ACP[acyl-carrier-protein] transferase (EC 2.3.1.180), encoded by SW3_RS09605.
- 12-methyl-tridecanoyl-ACP + CoA <-> acyl carrier protein + fa1coa,Iso-C14:0 CoA Isotetradecanoyl-CoA in the cytosol. 12-methyl-tridecanoyl-ACP[acyl-carrier-protein] transferase (EC 2.3.1.180), encoded by SW3_RS09605.
- acyl carrier protein + Isovaleryl-CoA <-> 3-methylbutanoyl-ACP,isovaleryl-ACP + CoA in the cytosol. 3-methylbutanoyl-CoA[acyl-carrier-protein] transferase (EC 2.3.1.180), encoded by SW3_RS09605.
- CoA + Palmitoyl-ACP (n-C16:0ACP) <-> acyl carrier protein + Palmitoyl-CoA (n-C16:0CoA) in the cytosol. hexadecanoyl-ACP[acyl-carrier-protein] transferase (EC 2.3.1.180), encoded by SW3_RS09605.
- CoA + Octadecanoyl-ACP (n-C18:0ACP) <-> acyl carrier protein + Stearoyl-CoA (n-C18:0CoA) in the cytosol. stearyl-ACP[acyl-carrier-protein] transferase (EC 2.3.1.180), encoded by SW3_RS09605.
- CoA + Myristoyl-ACP (n-C14:0ACP) <-> acyl carrier protein + Tetradecanoyl-CoA (n-C14:0CoA) in the cytosol. tetradecanoyl-ACP[acyl-carrier-protein] transferase (EC 2.3.1.180), encoded by SW3_RS09605.
- 1-tetradecanoyl-sn-glycerol 3-phosphate + Tetradecanoyl-CoA (n-C14:0CoA) -> CoA + 1,2-ditetradecanoyl-sn-glycerol 3-phosphate in the cytosol. myristoyl-1-acylglycerol-3-phosphate O-acyltransferase (EC 2.3.1.51), encoded by SW3_RS12330.
- CTP + H+ + 1,2-ditetradecanoyl-sn-glycerol 3-phosphate -> CDP-1,2-ditetradecanoylglycerol + Diphosphate in the cytosol. CDP-diacylglycerol synthetase (n-C14:0) (EC 2.7.7.41), encoded by SW3_RS09760.
- CDP-1,2-ditetradecanoylglycerol + Glycerol 3-phosphate -> CMP + H+ + Phosphatidylglycerophosphate (ditetradecanoyl, n-C14:0) in the cytosol. Phosphatidylglycerol synthase (n-C14:0) (EC 2.7.8.5), encoded by SW3_RS09870.
- 1-octadecanoyl-sn-glycerol 3-phosphate + Stearoyl-CoA (n-C18:0CoA) -> CoA + 1,2-dioctadecanoyl-sn-glycerol 3-phosphate in the cytosol. stearoyl-1-acylglycerol-3-phosphate O-acyltransferase (EC 2.3.1.51), encoded by SW3_RS12330.
- CTP + H+ + 1,2-dioctadecanoyl-sn-glycerol 3-phosphate -> CDP-1,2-dioctadecanoylglycerol + Diphosphate in the cytosol. CDP-diacylglycerol synthetase (n-C18:0) (EC 2.7.7.41), encoded by SW3_RS09760.
- CDP-1,2-dioctadecanoylglycerol + Glycerol 3-phosphate -> CMP + H+ + Phosphatidylglycerophosphate (dioctadecanoyl, n-C18:0) in the cytosol. Phosphatidylglycerol synthase (n-C18:0) (EC 2.7.8.5), encoded by SW3_RS09870.
- H2O + Phosphatidylglycerophosphate (dioctadecanoyl, n-C18:0) -> Phosphatidylglycerol (dioctadecanoyl, n-C18:0) + phosphate in the cytosol. phosphatidylglycerol phosphate phosphatase (n-C18:0) (EC 3.1.3.27), no gene assigned.
- 2 Phosphatidylglycerol (dioctadecanoyl, n-C18:0) <-> cardiolipin (tetraoctadecanoyl, n-C18:0) + Glycerol in the cytosol. stearoyl-cardiolipin synthase (EC 2.7.8.-), encoded by SW3_RS10080 or SW3_RS14220.
- 2 Phosphatidylglycerol (ditetradecanoyl, n-C14:0) <-> cardiolipin (tetratetradecanoyl, n-C14:0) + Glycerol in the cytosol. myristoyl-cardiolipin synthase (EC 2.7.8.-), encoded by SW3_RS10080 or SW3_RS14220.
- 2 Phosphatidylglycerol (dihexadecanoyl, n-C16:0) <-> cardiolipin (tetrahexadecanoyl, n-C16:0) + Glycerol in the cytosol. palmitoyl-cardiolipin synthase (EC 2.7.8.-), encoded by SW3_RS10080 or SW3_RS14220.
- 2 Phosphatidylglycerol (12-methyl-tetradecanoyl, anteiso-C15) <-> cardiolipin (12-methyl-tetradecanoyl, anteiso-C15) + Glycerol in the cytosol. anteisopentadecanoyl-cardiolipin synthase (EC 2.7.8.-), encoded by SW3_RS10080 or SW3_RS14220.
- 2 Phosphatidylglycerol (14-methyl-hexadecanoyl, anteiso-C17) <-> cardiolipin (14-methyl-hexadecanoyl, anteiso-C17) + Glycerol in the cytosol. anteisoheptadecanoyl-cardiolipin synthase (EC 2.7.8.-), encoded by SW3_RS10080 or SW3_RS14220.
- 2 Phosphatidylglycerol (12-methyltridecanoyl, iso-C14) <-> cardiolipin (12-methyl-tridecanoyl, iso-C14) + Glycerol in the cytosol. isotetradecanoyl-cardiolipin synthase (EC 2.7.8.-), encoded by SW3_RS14220 or SW3_RS10080.
- 2 Phosphatidylglycerol (13-methyltetradecanoyl, iso-C15) <-> cardiolipin (13-methyl-tetradecanoyl, iso-C15) + Glycerol in the cytosol. isopentadecanoyl-cardiolipin synthase (EC 2.7.8.-), encoded by SW3_RS14220 or SW3_RS10080.
- 2 Phosphatidylglycerol (14-methylpentadecanoyl, iso-C16) <-> cardiolipin (14-methyl-pentadecanoyl, iso-C16) + Glycerol in the cytosol. isohexadecanoyl-cardiolipin synthase (EC 2.7.8.-), encoded by SW3_RS14220 or SW3_RS10080.
- 2 Phosphatidylglycerol (15-methyl-hexadecanoyl, iso-C17) <-> cardiolipin (15-methyl-hexadecanoyl, iso-C17) + Glycerol in the cytosol. isoheptadecanoyl-cardiolipin synthase (EC 2.7.8.-), encoded by SW3_RS14220 or SW3_RS10080.
- ATP + Glycerol -> ADP + Glycerol 3-phosphate + H+ in the cytosol. Glycerol Kinase (EC 2.7.1.30), encoded by SW3_RS09950.
- Dodecanoyl-ACP (n-C12:0ACP) + Glycerol 3-phosphate -> 1-acyl-sn-glycerol 3-phosphate(2-) + acyl carrier protein in the cytosol. glycerol-3-phosphate acyltransferase (C12:0) (EC 2.3.1.15), encoded by SW3_RS10250 and SW3_RS09600.
- 1-acyl-sn-glycerol 3-phosphate(2-) + Dodecanoyl-ACP (n-C12:0ACP) -> acyl carrier protein + 1,2-didodecanoyl-sn-glycerol 3-phosphate in the cytosol. 1-tetradecanoyl-sn-glycerol 3-phosphate O-acyltransferase (n-C12:0) (EC 2.3.1.51), encoded by SW3_RS12330.
- CTP + H+ + 1,2-didodecanoyl-sn-glycerol 3-phosphate -> CDP-1,2-didodecanoylglycerol + Diphosphate in the cytosol. CDP-diacylglycerol synthetase (n-C12:0) (EC 2.7.7.41), encoded by SW3_RS09760.
- CDP-1,2-didodecanoylglycerol + Glycerol 3-phosphate -> CMP + H+ + Phosphatidylglycerophosphate (didodecanoyl, n-C12:0) in the cytosol. Phosphatidylglycerol synthase (n-C12:0) (EC 2.7.8.5), encoded by SW3_RS09870.
- 1-acyl-sn-glycerol 3-phosphate(2-) + H2O -> laurate + Glycerol 3-phosphate + H+ in the cytosol. Lysophospholipase L1 (2-acylglycerophosphotidate, n-C12:0) (EC 3.1.1.5), encoded by SW3_RS09960 or SW3_RS12520.
- Glycerol 3-phosphate + Myristoyl-ACP (n-C14:0ACP) -> 1-tetradecanoyl-sn-glycerol 3-phosphate + acyl carrier protein in the cytosol. glycerol-3-phosphate acyltransferase (C14:0) (EC 2.3.1.15), encoded by SW3_RS09600 and SW3_RS10250.
- 1-tetradecanoyl-sn-glycerol 3-phosphate + Myristoyl-ACP (n-C14:0ACP) -> acyl carrier protein + 1,2-ditetradecanoyl-sn-glycerol 3-phosphate in the cytosol. 1-tetradecanoyl-sn-glycerol 3-phosphate O-acyltransferase (n-C14:0) (EC 2.3.1.51), encoded by SW3_RS12330.
- 1-tetradecanoyl-sn-glycerol 3-phosphate + H2O -> Glycerol 3-phosphate + H+ + tetradecanoate (n-C14:0) in the cytosol. Lysophospholipase L1 (2-acylglycerophosphotidate, n-C14:0) (EC 3.1.1.5), encoded by SW3_RS09960 or SW3_RS12520.
- Glycerol 3-phosphate + cis-tetradec-7-enoyl-[acyl-carrier protein] (n-C14:1) -> 1-tetradec-7-enoyl-sn-glycerol 3-phosphate + acyl carrier protein in the cytosol. glycerol-3-phosphate acyltransferase (C14:1) (EC 2.3.1.15), encoded by SW3_RS10250 and SW3_RS09600.
- 1-tetradec-7-enoyl-sn-glycerol 3-phosphate + cis-tetradec-7-enoyl-[acyl-carrier protein] (n-C14:1) -> acyl carrier protein + 1,2-ditetradec-7-enoyl-sn-glycerol 3-phosphate in the cytosol. 1-tetradec-7-enoyl-sn-glycerol 3-phosphate O-acyltransferase (n-C14:1) (EC 2.3.1.51), encoded by SW3_RS12330.
- CTP + H+ + 1,2-ditetradec-7-enoyl-sn-glycerol 3-phosphate -> CDP-1,2-ditetradec-7-enoylglycerol + Diphosphate in the cytosol. CDP-diacylglycerol synthetase (n-C14:1) (EC 2.7.7.41), encoded by SW3_RS09760.
- CDP-1,2-ditetradec-7-enoylglycerol + Glycerol 3-phosphate -> CMP + H+ + Phosphatidylglycerophosphate (ditetradec-7-enoyl, n-C14:1) in the cytosol. Phosphatidylglycerol synthase (n-C14:1) (EC 2.7.8.5), encoded by SW3_RS09870.
- 1-tetradec-7-enoyl-sn-glycerol 3-phosphate + H2O -> Glycerol 3-phosphate + H+ + tetradecenoate (n-C14:1) in the cytosol. Lysophospholipase L1 (2-acylglycerophosphotidate, n-C14:1) (EC 3.1.1.5), encoded by SW3_RS09960 or SW3_RS12520.
- Glycerol 3-phosphate + Palmitoyl-ACP (n-C16:0ACP) -> 1-hexadecanoyl-sn-glycerol 3-phosphate + acyl carrier protein in the cytosol. glycerol-3-phosphate acyltransferase (C16:0) (EC 2.3.1.15), encoded by SW3_RS10250 and SW3_RS09600.
- 1-hexadecanoyl-sn-glycerol 3-phosphate + Palmitoyl-CoA (n-C16:0CoA) -> CoA + 1,2-dihexadecanoyl-sn-glycerol 3-phosphate in the cytosol. palmitoyl-1-acylglycerol-3-phosphate O-acyltransferase (EC 2.3.1.51), encoded by SW3_RS12330.
- CTP + H+ + 1,2-dihexadecanoyl-sn-glycerol 3-phosphate -> CDP-1,2-dihexadecanoylglycerol + Diphosphate in the cytosol. CDP-diacylglycerol synthetase (n-C16:0) (EC 2.7.7.41), encoded by SW3_RS09760.
- CDP-1,2-dihexadecanoylglycerol + Glycerol 3-phosphate -> CMP + H+ + Phosphatidylglycerophosphate (dihexadecanoyl, n-C16:0) in the cytosol. Phosphatidylglycerol synthase (n-C16:0) (EC 2.7.8.5), encoded by SW3_RS09870.
- 1-hexadecanoyl-sn-glycerol 3-phosphate + Palmitoyl-ACP (n-C16:0ACP) -> acyl carrier protein + 1,2-dihexadecanoyl-sn-glycerol 3-phosphate in the cytosol. 1-hexadecanoyl-sn-glycerol 3-phosphate O-acyltransferase (n-C16:0) (EC 2.3.1.51), encoded by SW3_RS12330.
- 1-hexadecanoyl-sn-glycerol 3-phosphate + H2O -> Glycerol 3-phosphate + H+ + Hexadecanoate (n-C16:0) in the cytosol. Lysophospholipase L1 (2-acylglycerophosphotidate, n-C16:0) (EC 3.1.1.5), encoded by SW3_RS12520 or SW3_RS09960.
- Glycerol 3-phosphate + cis-hexadec-9-enoyl-[acyl-carrier protein] (n-C16:1) -> 1-hexadec-9-enoyl-sn-glycerol 3-phosphate + acyl carrier protein in the cytosol. glycerol-3-phosphate acyltransferase (C16:1) (EC 2.3.1.15), encoded by SW3_RS09600 and SW3_RS10250.
- 1-hexadec-9-enoyl-sn-glycerol 3-phosphate + cis-hexadec-9-enoyl-[acyl-carrier protein] (n-C16:1) -> acyl carrier protein + 1,2-dihexadec-9-enoyl-sn-glycerol 3-phosphate in the cytosol. 1-hexadec-7-enoyl-sn-glycerol 3-phosphate O-acyltransferase (n-C16:1) (EC 2.3.1.51), encoded by SW3_RS12330.
- CTP + H+ + 1,2-dihexadec-9-enoyl-sn-glycerol 3-phosphate -> CDP-1,2-dihexadec-9-enoylglycerol + Diphosphate in the cytosol. CDP-diacylglycerol synthetase (n-C16:1) (EC 2.7.7.41), encoded by SW3_RS09760.
- CDP-1,2-dihexadec-9-enoylglycerol + Glycerol 3-phosphate -> CMP + H+ + Phosphatidylglycerophosphate (dihexadec-9-enoyl, n-C16:1) in the cytosol. Phosphatidylglycerol synthase (n-C16:1) (EC 2.7.8.5), encoded by SW3_RS09870.
- 1-hexadec-9-enoyl-sn-glycerol 3-phosphate + H2O -> Glycerol 3-phosphate + H+ + Hexadecenoate (n-C16:1) in the cytosol. Lysophospholipase L1 (2-acylglycerophosphotidate, n-C16:1) (EC 3.1.1.5), encoded by SW3_RS09960 or SW3_RS12520.
- Glycerol 3-phosphate + Octadecanoyl-ACP (n-C18:0ACP) -> 1-octadecanoyl-sn-glycerol 3-phosphate + acyl carrier protein in the cytosol. glycerol-3-phosphate acyltransferase (C18:0) (EC 2.3.1.15), encoded by SW3_RS09600 and SW3_RS10250.
- 1-octadecanoyl-sn-glycerol 3-phosphate + Octadecanoyl-ACP (n-C18:0ACP) -> acyl carrier protein + 1,2-dioctadecanoyl-sn-glycerol 3-phosphate in the cytosol. 1-octadecanoyl-sn-glycerol 3-phosphate O-acyltransferase (n-C18:0) (EC 2.3.1.51), encoded by SW3_RS12330.
- 1-octadecanoyl-sn-glycerol 3-phosphate + H2O -> Glycerol 3-phosphate + H+ + octadecanoate (n-C18:0) in the cytosol. Lysophospholipase L1 (2-acylglycerophosphotidate, n-C18:0) (EC 3.1.1.5), encoded by SW3_RS12520 or SW3_RS09960.
- Glycerol 3-phosphate + cis-octadec-11-enoyl-[acyl-carrier protein] (n-C18:1) -> 1-octadec-11-enoyl-sn-glycerol 3-phosphate + acyl carrier protein in the cytosol. glycerol-3-phosphate acyltransferase (C18:1) (EC 2.3.1.15), encoded by SW3_RS09600 and SW3_RS10250.
- 1-octadec-11-enoyl-sn-glycerol 3-phosphate + cis-octadec-11-enoyl-[acyl-carrier protein] (n-C18:1) -> acyl carrier protein + 1,2-dioctadec-11-enoyl-sn-glycerol 3-phosphate in the cytosol. 1-octadec-7-enoyl-sn-glycerol 3-phosphate O-acyltransferase (n-C18:1) (EC 2.3.1.51), encoded by SW3_RS12330.
- CTP + H+ + 1,2-dioctadec-11-enoyl-sn-glycerol 3-phosphate -> CDP-1,2-dioctadec-11-enoylglycerol + Diphosphate in the cytosol. CDP-diacylglycerol synthetase (n-C18:1) (EC 2.7.7.41), encoded by SW3_RS09760.
- CDP-1,2-dioctadec-11-enoylglycerol + Glycerol 3-phosphate -> CMP + H+ + Phosphatidylglycerophosphate (dioctadec-11-enoyl, n-C18:1) in the cytosol. Phosphatidylglycerol synthase (n-C18:1) (EC 2.7.8.5), encoded by SW3_RS09870.
- 1-octadec-11-enoyl-sn-glycerol 3-phosphate + H2O -> Glycerol 3-phosphate + H+ + octadecenoate (n-C18:1) in the cytosol. Lysophospholipase L1 (2-acylglycerophosphotidate, n-C18:1) (EC 3.1.1.5), encoded by SW3_RS12520 or SW3_RS09960.
- fa4coa,Anteiso-C15:0 CoA Anteisopentadecanoyl-CoA + Glycerol 3-phosphate + H+ -> 1-anteisopentadecanoyl-sn-glycerol 3-phosphate (12-methyl-tetradecanoyl, anteiso-C15) + CoA in the cytosol. anteisopentadecanoyl-glycerol-3-phosphate O-acyltransferase (EC 2.3.1.15), encoded by SW3_RS10250 and SW3_RS09600.
- 1-anteisopentadecanoyl-sn-glycerol 3-phosphate (12-methyl-tetradecanoyl, anteiso-C15) + fa4coa,Anteiso-C15:0 CoA Anteisopentadecanoyl-CoA -> CoA + H+ + 1,2-dianteisopentadecanoyl-sn-glycerol 3-phosphate (12-methyl-tetradecanoyl, anteiso-C15) in the cytosol. anteisopentadecanoyl-1-acylglycerol-3-phosphate O-acyltransferase (EC 2.3.1.51), encoded by SW3_RS12330.
- CTP + H+ + 1,2-dianteisopentadecanoyl-sn-glycerol 3-phosphate (12-methyl-tetradecanoyl, anteiso-C15) -> CDP-1,2-dianteisopentadecanoylglycerol (12-methyl-tetradecanoyl, anteiso-C15) + Diphosphate in the cytosol. anteisopentadecanoyl-phosphatidate cytidylyltransferase (EC 2.7.7.41), encoded by SW3_RS09760.
- CDP-1,2-dianteisopentadecanoylglycerol (12-methyl-tetradecanoyl, anteiso-C15) + Glycerol 3-phosphate -> CMP + H+ + Phosphatidylglycerophosphate (12-methyl-tetradecanoyl, anteiso-C15) in the cytosol. anteisopentadecanoyl-CDPdiacylglycerolsn-glycerol-3-phosphate 3-phosphatidyltransferase (EC 2.7.8.5), encoded by SW3_RS09870.
- fa12coa,Anteiso-C17:0 CoA Anteisoheptadecanoyl-CoA + Glycerol 3-phosphate -> 1-anteisoheptadecanoyl-sn-glycerol 3-phosphate (14-methyl-hexadecanoyl, anteiso-C17) + CoA in the cytosol. anteisoheptadecanoyl-glycerol-3-phosphate O-acyltransferase (EC 2.3.1.15), encoded by SW3_RS09600 and SW3_RS10250.
- 1-anteisoheptadecanoyl-sn-glycerol 3-phosphate (14-methyl-hexadecanoyl, anteiso-C17) + fa12coa,Anteiso-C17:0 CoA Anteisoheptadecanoyl-CoA -> CoA + 1,2-dianteisoheptadecanoyl-sn-glycerol 3-phosphate (14-methyl-hexadecanoyl, anteiso-C17) in the cytosol. anteisoheptadecanoyl-1-acylglycerol-3-phosphate O-acyltransferase (EC 2.3.1.51), encoded by SW3_RS12330.
- CTP + H+ + 1,2-dianteisoheptadecanoyl-sn-glycerol 3-phosphate (14-methyl-hexadecanoyl, anteiso-C17) -> CDP-1,2-dianteisoheptadecanoylglycerol (14-methyl-hexadecanoyl, anteiso-C17) + Diphosphate in the cytosol. anteisoheptadecanoyl-phosphatidate cytidylyltransferase (EC 2.7.7.41), encoded by SW3_RS09760.
- CDP-1,2-dianteisoheptadecanoylglycerol (14-methyl-hexadecanoyl, anteiso-C17) + Glycerol 3-phosphate -> CMP + H+ + Phosphatidylglycerophosphate (14-methyl-hexadecanoyl, anteiso-C17) in the cytosol. anteisoheptadecanoyl-CDPdiacylglycerolsn-glycerol-3-phosphate 3-phosphatidyltransferase (EC 2.7.8.5), encoded by SW3_RS09870.
- H2O + Phosphatidylglycerophosphate (14-methyl-hexadecanoyl, anteiso-C17) -> Phosphatidylglycerol (14-methyl-hexadecanoyl, anteiso-C17) + phosphate in the cytosol. anteisoheptadecanoyl-Phosphatidylglycerophosphate phosphohydrolase (EC 3.1.3.27), no gene assigned.
- CDP-1,2-dianteisoheptadecanoylglycerol (14-methyl-hexadecanoyl, anteiso-C17) + L-serine -> CMP + H+ + Phosphatidylserine (14-methyl-hexadecanoyl, anteiso-C17) in the cytosol. anteisoheptadecanoyl-CDPdiacylglycerol-serine O-phosphatidyltransferase (EC 2.7.8.8), no gene assigned.
- H+ + Phosphatidylserine (14-methyl-hexadecanoyl, anteiso-C17) -> CO2 + Phosphatidylethanolamine (14-methyl-hexadecanoyl, anteiso-C17) in the cytosol. anteisoheptadecanoyl-phosphatidylserine decarboxylase (EC 4.1.1.65), no gene assigned.
- Glycerol 3-phosphate + H+ + fa1coa,Iso-C14:0 CoA Isotetradecanoyl-CoA -> 1-isotetradecanoyl-sn-glycerol 3-phosphate (12-methyl-tridecanoyl, iso-C14) + CoA in the cytosol. isotetradecanoyl-glycerol-3-phosphate O-acyltransferase (EC 2.3.1.15), encoded by SW3_RS10250 and SW3_RS09600.
- 1-isotetradecanoyl-sn-glycerol 3-phosphate (12-methyl-tridecanoyl, iso-C14) + fa1coa,Iso-C14:0 CoA Isotetradecanoyl-CoA -> CoA + H+ + 1,2-diisotetradecanoyl-sn-glycerol 3-phosphate (12-methyl-tridecanoyl, iso-C14) in the cytosol. isotetradecanoyl-1-acylglycerol-3-phosphate O-acyltransferase (EC 2.3.1.51), encoded by SW3_RS12330.
- CTP + H+ + 1,2-diisotetradecanoyl-sn-glycerol 3-phosphate (12-methyl-tridecanoyl, iso-C14) -> CDP-1,2-diisotetradecanoylglycerol (12-methyl-tridecanoyl, iso-C14) + Diphosphate in the cytosol. isotetradecanoyl-phosphatidate cytidylyltransferase (EC 2.7.7.41), encoded by SW3_RS09760.
- CDP-1,2-diisotetradecanoylglycerol (12-methyl-tridecanoyl, iso-C14) + Glycerol 3-phosphate -> CMP + H+ + Phosphatidylglycerophosphate (12-methyltridecanoyl, iso-C14) in the cytosol. isotetradecanoyl-CDPdiacylglycerolsn-glycerol-3-phosphate 3-phosphatidyltransferase (EC 2.7.8.5), encoded by SW3_RS09870.
- Glycerol 3-phosphate + H+ + fa3coa,Iso-C15:0 CoA Isopentadecanoyl-CoA -> 1-isopentadecanoyl-sn-glycerol 3-phosphate (13-methyl-tetradecanoyl, iso-C15) + CoA in the cytosol. isopentadecanoyl-glycerol-3-phosphate O-acyltransferase (EC 2.3.1.15), encoded by SW3_RS10250 and SW3_RS09600.
- 1-isopentadecanoyl-sn-glycerol 3-phosphate (13-methyl-tetradecanoyl, iso-C15) + fa3coa,Iso-C15:0 CoA Isopentadecanoyl-CoA -> CoA + H+ + 1,2-diisopentadecanoyl-sn-glycerol 3-phosphate (13-methyl-tetradecanoyl, iso-C15) in the cytosol. isopentadecanoyl-1-acylglycerol-3-phosphate O-acyltransferase (EC 2.3.1.51), encoded by SW3_RS12330.
- CTP + H+ + 1,2-diisopentadecanoyl-sn-glycerol 3-phosphate (13-methyl-tetradecanoyl, iso-C15) -> CDP-1,2-diisopentadecanoylglycerol (13-methyl-tetradecanoyl, iso-C15) + Diphosphate in the cytosol. isopentadecanoyl-phosphatidate cytidylyltransferase (EC 2.7.7.41), encoded by SW3_RS09760.
- CDP-1,2-diisopentadecanoylglycerol (13-methyl-tetradecanoyl, iso-C15) + Glycerol 3-phosphate -> CMP + H+ + Phosphatidylglycerophosphate (13-methyltetradecanoyl, iso-C15) in the cytosol. isopentadecanoyl-CDPdiacylglycerolsn-glycerol-3-phosphate 3-phosphatidyltransferase (EC 2.7.8.5), encoded by SW3_RS09870.
- Glycerol 3-phosphate + H+ + fa6coa,Iso-C16:0 CoA Isohexadecanoyl-CoA -> 1-isohexadecanoyl-sn-glycerol 3-phosphate (14-methyl-pentadecanoyl, iso-C16) + CoA in the cytosol. isohexadecanoyl-glycerol-3-phosphate O-acyltransferase (EC 2.3.1.15), encoded by SW3_RS10250 and SW3_RS09600.
- 1-isohexadecanoyl-sn-glycerol 3-phosphate (14-methyl-pentadecanoyl, iso-C16) + fa6coa,Iso-C16:0 CoA Isohexadecanoyl-CoA -> CoA + H+ + 1,2-diisohexadecanoyl-sn-glycerol 3-phosphate (14-methyl-pentadecanoyl, iso-C16) in the cytosol. isohexadecanoyl-1-acylglycerol-3-phosphate O-acyltransferase (EC 2.3.1.51), encoded by SW3_RS12330.
- CTP + H+ + 1,2-diisohexadecanoyl-sn-glycerol 3-phosphate (14-methyl-pentadecanoyl, iso-C16) -> CDP-1,2-diisohexadecanoylglycerol (14-methyl-pentadecanoyl, iso-C16) + Diphosphate in the cytosol. isohexadecanoyl-phosphatidate cytidylyltransferase (EC 2.7.7.41), encoded by SW3_RS09760.
- CDP-1,2-diisohexadecanoylglycerol (14-methyl-pentadecanoyl, iso-C16) + Glycerol 3-phosphate -> CMP + H+ + Phosphatidylglycerophosphate (14-methylpentadecanoyl, iso-C16) in the cytosol. isohexadecanoyl-CDPdiacylglycerolsn-glycerol-3-phosphate 3-phosphatidyltransferase (EC 2.7.8.5), encoded by SW3_RS09870.
- Glycerol 3-phosphate + fa11coa, Iso-C17:0 CoA Isoheptadecanoyl-CoA -> 1-isoheptadecanoyl-sn-glycerol 3-phosphate (15-methyl-hexadecanoyl, iso-C17) + CoA in the cytosol. isoheptadecanoyl-glycerol-3-phosphate O-acyltransferase (EC 2.3.1.15), encoded by SW3_RS09600 and SW3_RS10250.
- 1-isoheptadecanoyl-sn-glycerol 3-phosphate (15-methyl-hexadecanoyl, iso-C17) + fa11coa, Iso-C17:0 CoA Isoheptadecanoyl-CoA -> CoA + 1,2-diisoheptadecanoyl-sn-glycerol 3-phosphate (15-methyl-hexadecanoyl, iso-C17) in the cytosol. isoheptadecanoyl-1-acylglycerol-3-phosphate O-acyltransferase (EC 2.3.1.51), encoded by SW3_RS12330.
- CTP + H+ + 1,2-diisoheptadecanoyl-sn-glycerol 3-phosphate (15-methyl-hexadecanoyl, iso-C17) -> CDP-1,2-diisoheptadecanoylglycerol (15-methyl-hexadecanoyl, iso-C17) + Diphosphate in the cytosol. isoheptadecanoyl-phosphatidate cytidylyltransferase (EC 2.7.7.41), encoded by SW3_RS09760.
- CDP-1,2-diisoheptadecanoylglycerol (15-methyl-hexadecanoyl, iso-C17) + Glycerol 3-phosphate -> CMP + H+ + Phosphatidylglycerophosphate (15-methyl-hexadecanoyl, iso-C17) in the cytosol. isoheptadecanoyl-CDPdiacylglycerolsn-glycerol-3-phosphate 3-phosphatidyltransferase (EC 2.7.8.5), encoded by SW3_RS09870.
- H2O + Phosphatidylglycerophosphate (15-methyl-hexadecanoyl, iso-C17) -> Phosphatidylglycerol (15-methyl-hexadecanoyl, iso-C17) + phosphate in the cytosol. isoheptadecanoyl-Phosphatidylglycerophosphate phosphohydrolase (EC 3.1.3.27), no gene assigned.
- CDP-1,2-diisoheptadecanoylglycerol (15-methyl-hexadecanoyl, iso-C17) + L-serine -> CMP + H+ + Phosphatidylserine (15-methyl-hexadecanoyl, iso-C17) in the cytosol. isoheptadecanoyl-CDPdiacylglycerol-serine O-phosphatidyltransferase (EC 2.7.8.8), no gene assigned.
- H+ + Phosphatidylserine (15-methyl-hexadecanoyl, iso-C17) -> CO2 + Phosphatidylethanolamine (15-methyl-hexadecanoyl, iso-C17) in the cytosol. isoheptadecanoyl-phosphatidylserine decarboxylase (EC 4.1.1.65), no gene assigned.
- CTP + Glycerol 3-phosphate + H+ -> CDPglycerol + Diphosphate in the cytosol. glycerol-3-phosphate cytidylyltransferase (EC 2.7.7.39), encoded by SW3_RS07085.
- Glycerol 3-phosphate + NAD+ <-> Dihydroxyacetone phosphate + H+ + NADH in the cytosol. Glycerol-3-Phosphate Dehydrogenase (NAD) (EC 1.1.1.94), encoded by SW3_RS10840.
- Dihydroxyacetone phosphate + H2O -> glycerone + phosphate in the cytosol. Alkaline Phosphatase (EC 3.1.3.1), encoded by SW3_RS16885.
- Glycerol 3-phosphate + NADP+ -> Dihydroxyacetone phosphate + H+ + NADPH in the cytosol. glycerol-3-phosphate dehydrogenase (NADP) (EC 1.1.1.94), encoded by SW3_RS10840.
- Glycerol 3-phosphate + Ubiquinone-8 -> Dihydroxyacetone phosphate + Ubiquinol-8 in the cytosol. glycerol-3-phosphate dehydrogenase (ubiquinone-8) (EC 1.1.99.5), encoded by SW3_RS09955.
- Glycerol 3-phosphate + Menaquinone 8 -> Dihydroxyacetone phosphate + Menaquinol 8 in the cytosol. glycerol-3-phosphate dehydrogenase (menaquinone-8) (EC 1.1.99.5), encoded by SW3_RS09955.
- 2-Demethylmenaquinone 8 + Glycerol 3-phosphate -> 2-Demethylmenaquinol 8 + Dihydroxyacetone phosphate in the cytosol. glycerol-3-phosphate dehydrogenase (demethylmenaquinone-8) (EC 1.1.99.5), encoded by SW3_RS09955.
- FAD + Glycerol 3-phosphate -> Dihydroxyacetone phosphate + FADH2 in the cytosol. glycerol 3 phosphate dehydrogenase FAD irreversible, encoded by SW3_RS09955.
- CDP-1,2-dioctadecanoylglycerol + L-serine -> CMP + H+ + phosphatidylserine (dioctadecanoyl, n-C18:0) in the cytosol. Phosphatidylserine syntase (n-C18:0) (EC 2.7.8.8), no gene assigned.
- H+ + phosphatidylserine (dioctadecanoyl, n-C18:0) -> CO2 + phosphatidylethanolamine (dioctadecanoyl, n-C18:0) in the cytosol. Phosphatidylserine decarboxylase (n-C18:0) (EC 4.1.1.65), no gene assigned.
- 1,2-Dianteisopentadecanoyl-sn-glycerol + UDPglucose <-> H+ + Monoglucosyl-1,2 dianteisopentadecanoylglycerol + UDP in the cytosol. anteisopentadecanoyl-UDP-glucosyltransferase (monoglucosyl), encoded by SW3_RS08550.
- Monoglucosyl-1,2 dianteisopentadecanoylglycerol + UDPglucose <-> Diglucosyl-1,2 dianteisopentadecanoylglycerol + H+ + UDP in the cytosol. anteisopentadecanoyl-UDP-glucosyltransferase (diglucosyl), encoded by SW3_RS08550.
- Acetyl-CoA + H2O + 2,3,4,5-Tetrahydrodipicolinate <-> N Acetyl L 2 amino 6 oxopimelate + CoA in the cytosol. apolipoprotein N acyl transferase (EC 2.3.1.-), encoded by 1156999.3.931.peg.
- ATP + CoA + Pimelate -> AMP + Pimeloyl-CoA + Diphosphate in the cytosol. 6-carboxyhexanoate-CoA ligase (EC 6.2.1.14), no gene assigned.
- 1,2-Diacyl-sn-glycerol (didodecanoyl, n-C12:0) + ATP -> ADP + H+ + 1,2-didodecanoyl-sn-glycerol 3-phosphate in the cytosol. diacylglycerol kinase (n-C12:0) (EC 2.7.1.107), encoded by SW3_RS11605.
- 1,2-Diacyl-sn-glycerol (ditetradecanoyl, n-C14:0) + ATP -> ADP + H+ + 1,2-ditetradecanoyl-sn-glycerol 3-phosphate in the cytosol. diacylglycerol kinase (n-C14:0) (EC 2.7.1.107), encoded by SW3_RS11605.
- 1,2-Diacyl-sn-glycerol (ditetradec-7-enoyl, n-C14:1) + ATP -> ADP + H+ + 1,2-ditetradec-7-enoyl-sn-glycerol 3-phosphate in the cytosol. diacylglycerol kinase (n-C14:1) (EC 2.7.1.107), encoded by SW3_RS11605.
- 1,2-Diacyl-sn-glycerol (dihexadecanoyl, n-C16:0) + ATP -> ADP + H+ + 1,2-dihexadecanoyl-sn-glycerol 3-phosphate in the cytosol. diacylglycerol kinase (n-C16:0) (EC 2.7.1.107), encoded by SW3_RS11605.
- 1,2-Diacyl-sn-glycerol (dihexadec-9-enoyl, n-C16:1) + ATP -> ADP + H+ + 1,2-dihexadec-9-enoyl-sn-glycerol 3-phosphate in the cytosol. diacylglycerol kinase (n-C16:1) (EC 2.7.1.107), encoded by SW3_RS11605.
- 1,2-Diacyl-sn-glycerol (dioctadecanoyl, n-C18:0) + ATP -> ADP + H+ + 1,2-dioctadecanoyl-sn-glycerol 3-phosphate in the cytosol. diacylglycerol kinase (n-C18:0) (EC 2.7.1.107), encoded by SW3_RS11605.
- 1,2-Diacyl-sn-glycerol (dioctadec-11-enoyl, n-C18:1) + ATP -> ADP + H+ + 1,2-dioctadec-11-enoyl-sn-glycerol 3-phosphate in the cytosol. diacylglycerol kinase (n-C18:1) (EC 2.7.1.107), encoded by SW3_RS11605.
- sn-Glycero-3-phosphocholine + H2O -> Choline + Glycerol 3-phosphate + H+ in the cytosol. Glycerophosphodiester Phosphodiesterase (Glycerophosphocholine) (EC 3.1.4.2, 3.1.4.46), encoded by SW3_RS09060 or (SW3_RS12300 or SW3_RS04945 or SW3_RS08275).
- 1,2-Dianteisoheptadecanoyl-sn-glycerol + ATP -> ADP + H+ + 1,2-dianteisoheptadecanoyl-sn-glycerol 3-phosphate (14-methyl-hexadecanoyl, anteiso-C17) in the cytosol. anteisoheptadecanoyl-Diacylglycerol kinase (EC 2.7.1.107), encoded by SW3_RS11605.
- 1,2-Dianteisopentadecanoyl-sn-glycerol + ATP -> ADP + H+ + 1,2-dianteisopentadecanoyl-sn-glycerol 3-phosphate (12-methyl-tetradecanoyl, anteiso-C15) in the cytosol. anteisopentadecanoyl-Diacylglycerol kinase (EC 2.7.1.107), encoded by SW3_RS11605.
- 1,2-Diisoheptadecanoyl-sn-glycerol + ATP -> ADP + H+ + 1,2-diisoheptadecanoyl-sn-glycerol 3-phosphate (15-methyl-hexadecanoyl, iso-C17) in the cytosol. isoheptadecanoyl-Diacylglycerol kinase (EC 2.7.1.107), encoded by SW3_RS11605.
- 1,2-Diisohexadecanoyl-sn-glycerol + ATP -> ADP + H+ + 1,2-diisohexadecanoyl-sn-glycerol 3-phosphate (14-methyl-pentadecanoyl, iso-C16) in the cytosol. isohexadecanoyl-Diacylglycerol kinase (EC 2.7.1.107), encoded by SW3_RS11605.
- 1,2-Diisopentadecanoyl-sn-glycerol + ATP -> ADP + H+ + 1,2-diisopentadecanoyl-sn-glycerol 3-phosphate (13-methyl-tetradecanoyl, iso-C15) in the cytosol. isopentadecanoyl-Diacylglycerol kinase (EC 2.7.1.107), encoded by SW3_RS11605.
- 1,2-Diisotetradecanoyl-sn-glycerol + ATP -> ADP + H+ + 1,2-diisotetradecanoyl-sn-glycerol 3-phosphate (12-methyl-tridecanoyl, iso-C14) in the cytosol. isotetradecanoyl-Diacylglycerol kinase (EC 2.7.1.107), encoded by SW3_RS11605.
- 1-Acyl-sn-glycero-3-phosphoethanolamine (n-C12:0) + H2O -> laurate + sn-Glycero-3-phosphoethanolamine + H+ in the cytosol. Lysophospholipase L1 (2-acylglycerophosphoethanolamine, n-C12:0) (EC 3.1.1.5), encoded by SW3_RS12520 or SW3_RS09960.
- sn-Glycero-3-phosphoethanolamine + H2O -> Ethanolamine + Glycerol 3-phosphate + H+ in the cytosol. Glycerophosphodiester phosphodiesterase (Glycerophosphoethanolamine) (EC 3.1.4.46), encoded by SW3_RS09060 or (SW3_RS08275 or SW3_RS12300 or SW3_RS04945).
- 1-Acyl-sn-glycero-3-phosphoethanolamine (n-C14:0) + H2O -> sn-Glycero-3-phosphoethanolamine + H+ + tetradecanoate (n-C14:0) in the cytosol. Lysophospholipase L1 (2-acylglycerophosphoethanolamine, n-C14:0) (EC 3.1.1.5), encoded by SW3_RS09960 or SW3_RS12520.
- 1-Acyl-sn-glycero-3-phosphoethanolamine (n-C14:1) + H2O -> sn-Glycero-3-phosphoethanolamine + H+ + tetradecenoate (n-C14:1) in the cytosol. Lysophospholipase L1 (2-acylglycerophosphoethanolamine, n-C14:1) (EC 3.1.1.5), encoded by SW3_RS09960 or SW3_RS12520.
- 1-Acyl-sn-glycero-3-phosphoethanolamine (n-C16:0) + H2O -> sn-Glycero-3-phosphoethanolamine + H+ + Hexadecanoate (n-C16:0) in the cytosol. Lysophospholipase L1 (2-acylglycerophosphoethanolamine, n-C16:0) (EC 3.1.1.5), encoded by SW3_RS09960 or SW3_RS12520.
- 1-Acyl-sn-glycero-3-phosphoethanolamine (n-C16:1) + H2O -> sn-Glycero-3-phosphoethanolamine + H+ + Hexadecenoate (n-C16:1) in the cytosol. Lysophospholipase L1 (2-acylglycerophosphoethanolamine, n-C16:1) (EC 3.1.1.5), encoded by SW3_RS12520 or SW3_RS09960.
- 1-Acyl-sn-glycero-3-phosphoethanolamine (n-C18:0) + H2O -> sn-Glycero-3-phosphoethanolamine + H+ + octadecanoate (n-C18:0) in the cytosol. Lysophospholipase L1 (2-acylglycerophosphoethanolamine, n-C18:0) (EC 3.1.1.5), encoded by SW3_RS12520 or SW3_RS09960.
- 1-Acyl-sn-glycero-3-phosphoethanolamine (n-C18:1) + H2O -> sn-Glycero-3-phosphoethanolamine + H+ + octadecenoate (n-C18:1) in the cytosol. Lysophospholipase L1 (2-acylglycerophosphoethanolamine, n-C18:1) (EC 3.1.1.5), encoded by SW3_RS09960 or SW3_RS12520.
- 1-Acyl-sn-glycero-3-phosphoglycerol (n-C12:0) + H2O -> laurate + Glycerophosphoglycerol + H+ in the cytosol. Lysophospholipase L1 (2-acylglycerophosphoglycerol, n-C12:0) (EC 3.1.1.5), encoded by SW3_RS09960 or SW3_RS12520.
- Glycerophosphoglycerol + H2O -> Glycerol 3-phosphate + Glycerol + H+ in the cytosol. Glycerophosphodiester phosphodiesterase (Glycerophosphoglycerol) (EC 3.1.4.46), encoded by SW3_RS09060 or (SW3_RS12300 or SW3_RS04945 or SW3_RS08275).
- 1-Acyl-sn-glycero-3-phosphoglycerol (n-C14:0) + H2O -> Glycerophosphoglycerol + H+ + tetradecanoate (n-C14:0) in the cytosol. Lysophospholipase L1 (2-acylglycerophosphoglycerol, n-C14:0) (EC 3.1.1.5), encoded by SW3_RS12520 or SW3_RS09960.
- 1-Acyl-sn-glycero-3-phosphoglycerol (n-C14:1) + H2O -> Glycerophosphoglycerol + H+ + tetradecenoate (n-C14:1) in the cytosol. Lysophospholipase L1 (2-acylglycerophosphoglycerol, n-C14:1) (EC 3.1.1.5), encoded by SW3_RS12520 or SW3_RS09960.
- 1-Acyl-sn-glycero-3-phosphoglycerol (n-C16:0) + H2O -> Glycerophosphoglycerol + H+ + Hexadecanoate (n-C16:0) in the cytosol. Lysophospholipase L1 (2-acylglycerophosphoglycerol, n-C16:0) (EC 3.1.1.5), encoded by SW3_RS12520 or SW3_RS09960.
- 1-Acyl-sn-glycero-3-phosphoglycerol (n-C16:1) + H2O -> Glycerophosphoglycerol + H+ + Hexadecenoate (n-C16:1) in the cytosol. Lysophospholipase L1 (2-acylglycerophosphoglycerol, n-C16:1) (EC 3.1.1.5), encoded by SW3_RS12520 or SW3_RS09960.
- 1-Acyl-sn-glycero-3-phosphoglycerol (n-C18:0) + H2O -> Glycerophosphoglycerol + H+ + octadecanoate (n-C18:0) in the cytosol. Lysophospholipase L1 (2-acylglycerophosphoglycerol, n-C18:0) (EC 3.1.1.5), encoded by SW3_RS12520 or SW3_RS09960.
- 1-Acyl-sn-glycero-3-phosphoglycerol (n-C18:1) + H2O -> Glycerophosphoglycerol + H+ + octadecenoate (n-C18:1) in the cytosol. Lysophospholipase L1 (2-acylglycerophosphoglycerol, n-C18:1) (EC 3.1.1.5), encoded by SW3_RS12520 or SW3_RS09960.
- 2-dodecanoyl-sn-glycerol 3-phosphate + H2O -> laurate + Glycerol 3-phosphate + 2 H+ in the cytosol. Lysophospholipase L2 (2-acylglycerophosphotidate, n-C12:0) (EC 3.1.1.5), encoded by SW3_RS12520 or SW3_RS09960.
- 2-tetradecanoyl-sn-glycerol 3-phosphate + H2O -> Glycerol 3-phosphate + 2 H+ + tetradecanoate (n-C14:0) in the cytosol. Lysophospholipase L2 (2-acylglycerophosphotidate, n-C14:0) (EC 3.1.1.5), encoded by SW3_RS09960 or SW3_RS12520.
- 2-tetradec-7-enoyl-sn-glycerol 3-phosphate + H2O -> Glycerol 3-phosphate + 2 H+ + tetradecenoate (n-C14:1) in the cytosol. Lysophospholipase L2 (2-acylglycerophosphotidate, n-C14:1) (EC 3.1.1.5), encoded by SW3_RS12520 or SW3_RS09960.
- 2-hexadecanoyl-sn-glycerol 3-phosphate + H2O -> Glycerol 3-phosphate + 2 H+ + Hexadecanoate (n-C16:0) in the cytosol. Lysophospholipase L2 (2-acylglycerophosphotidate, n-C16:0) (EC 3.1.1.5), encoded by SW3_RS09960 or SW3_RS12520.
- 2-hexadec-9-enoyl-sn-glycerol 3-phosphate + H2O -> Glycerol 3-phosphate + 2 H+ + Hexadecenoate (n-C16:1) in the cytosol. Lysophospholipase L2 (2-acylglycerophosphotidate, n-C16:1) (EC 3.1.1.5), encoded by SW3_RS12520 or SW3_RS09960.
- 2-octadecanoyl-sn-glycerol 3-phosphate + H2O -> Glycerol 3-phosphate + 2 H+ + octadecanoate (n-C18:0) in the cytosol. Lysophospholipase L2 (2-acylglycerophosphotidate, n-C18:0) (EC 3.1.1.5), encoded by SW3_RS12520 or SW3_RS09960.
- 2-octadec-11-enoyl-sn-glycerol 3-phosphate + H2O -> Glycerol 3-phosphate + 2 H+ + octadecenoate (n-C18:1) in the cytosol. Lysophospholipase L2 (2-acylglycerophosphotidate, n-C18:1) (EC 3.1.1.5), encoded by SW3_RS12520 or SW3_RS09960.
- 2-Acyl-sn-glycero-3-phosphoethanolamine (n-C12:0) + H2O -> laurate + sn-Glycero-3-phosphoethanolamine + H+ in the cytosol. Lysophospholipase L2 (2-acylglycerophosphoethanolamine, n-C12:0) (EC 3.1.1.5), encoded by SW3_RS12520 or SW3_RS09960.
- 2-Acyl-sn-glycero-3-phosphoethanolamine (n-C14:0) + H2O -> sn-Glycero-3-phosphoethanolamine + H+ + tetradecanoate (n-C14:0) in the cytosol. Lysophospholipase L2 (2-acylglycerophosphoethanolamine, n-C14:0) (EC 3.1.1.5), encoded by SW3_RS09960 or SW3_RS12520.
- 2-Acyl-sn-glycero-3-phosphoethanolamine (n-C14:1) + H2O -> sn-Glycero-3-phosphoethanolamine + H+ + tetradecenoate (n-C14:1) in the cytosol. Lysophospholipase L2 (2-acylglycerophosphoethanolamine, n-C14:1) (EC 3.1.1.5), encoded by SW3_RS09960 or SW3_RS12520.
- 2-Acyl-sn-glycero-3-phosphoethanolamine (n-C16:0) + H2O -> sn-Glycero-3-phosphoethanolamine + H+ + Hexadecanoate (n-C16:0) in the cytosol. Lysophospholipase L2 (2-acylglycerophosphoethanolamine, n-C16:0) (EC 3.1.1.5), encoded by SW3_RS09960 or SW3_RS12520.
- 2-Acyl-sn-glycero-3-phosphoethanolamine (n-C16:1) + H2O -> sn-Glycero-3-phosphoethanolamine + H+ + Hexadecenoate (n-C16:1) in the cytosol. Lysophospholipase L2 (2-acylglycerophosphoethanolamine, n-C16:1) (EC 3.1.1.5), encoded by SW3_RS12520 or SW3_RS09960.
- 2-Acyl-sn-glycero-3-phosphoethanolamine (n-C18:0) + H2O -> sn-Glycero-3-phosphoethanolamine + H+ + octadecanoate (n-C18:0) in the cytosol. Lysophospholipase L2 (2-acylglycerophosphoethanolamine, n-C18:0) (EC 3.1.1.5), encoded by SW3_RS09960 or SW3_RS12520.
- 2-Acyl-sn-glycero-3-phosphoethanolamine (n-C18:1) + H2O -> sn-Glycero-3-phosphoethanolamine + H+ + octadecenoate (n-C18:1) in the cytosol. Lysophospholipase L2 (2-acylglycerophosphoethanolamine, n-C18:1) (EC 3.1.1.5), encoded by SW3_RS12520 or SW3_RS09960.
- 2-Acyl-sn-glycero-3-phosphoglycerol (n-C12:0) + H2O -> laurate + Glycerophosphoglycerol + H+ in the cytosol. Lysophospholipase L2 (2-acylglycerophosphoglycerol, n-C12:0) (EC 3.1.1.5), encoded by SW3_RS12520 or SW3_RS09960.
- 2-Acyl-sn-glycero-3-phosphoglycerol (n-C14:0) + H2O -> Glycerophosphoglycerol + H+ + tetradecanoate (n-C14:0) in the cytosol. Lysophospholipase L2 (2-acylglycerophosphoglycerol, n-C14:0) (EC 3.1.1.5), encoded by SW3_RS09960 or SW3_RS12520.
- 2-Acyl-sn-glycero-3-phosphoglycerol (n-C14:1) + H2O -> Glycerophosphoglycerol + H+ + tetradecenoate (n-C14:1) in the cytosol. Lysophospholipase L2 (2-acylglycerophosphoglycerol, n-C14:1) (EC 3.1.1.5), encoded by SW3_RS12520 or SW3_RS09960.
- 2-Acyl-sn-glycero-3-phosphoglycerol (n-C16:0) + H2O -> Glycerophosphoglycerol + H+ + Hexadecanoate (n-C16:0) in the cytosol. Lysophospholipase L2 (2-acylglycerophosphoglycerol, n-C16:0) (EC 3.1.1.5), encoded by SW3_RS09960 or SW3_RS12520.
- 2-Acyl-sn-glycero-3-phosphoglycerol (n-C16:1) + H2O -> Glycerophosphoglycerol + H+ + Hexadecenoate (n-C16:1) in the cytosol. Lysophospholipase L2 (2-acylglycerophosphoglycerol, n-C16:1) (EC 3.1.1.5), encoded by SW3_RS12520 or SW3_RS09960.
- 2-Acyl-sn-glycero-3-phosphoglycerol (n-C18:0) + H2O -> Glycerophosphoglycerol + H+ + octadecanoate (n-C18:0) in the cytosol. Lysophospholipase L2 (2-acylglycerophosphoglycerol, n-C18:0) (EC 3.1.1.5), encoded by SW3_RS09960 or SW3_RS12520.
- 2-Acyl-sn-glycero-3-phosphoglycerol (n-C18:1) + H2O -> Glycerophosphoglycerol + H+ + octadecenoate (n-C18:1) in the cytosol. Lysophospholipase L2 (2-acylglycerophosphoglycerol, n-C18:1) (EC 3.1.1.5), encoded by SW3_RS12520 or SW3_RS09960.